linamarin degradation in an organism or community that the file does not name
Subsystem of filtered-Reactions.tbl (DriesClose/Validation-PaRMMoSaHN), a genome-scale metabolic model of an organism or community that the file does not name. It holds 15 reactions and 10 genes.

1. cellobiose glucohydrolase, EC 3.2.1.21
   H2O + CELB → 2 beta-D-Glucose  (cytosol)
   Genes: KDHFCO_01005 or KDHFCO_02295 or KDHFCO_03965 or KDHFCO_05010 or KDHFCO_05015 or KDHFCO_05270 or KDHFCO_05495 or KDHFCO_07585 or KDHFCO_07590 or KDHFCO_09030

2. cellobiose glucohydrolase, EC 3.2.1.21
   H2O + CELB → 2 D-Glucose  (cytosol)
   Genes: KDHFCO_01005 or KDHFCO_02295 or KDHFCO_03965 or KDHFCO_05010 or KDHFCO_05015 or KDHFCO_05270 or KDHFCO_05495 or KDHFCO_07585 or KDHFCO_07590 or KDHFCO_09030

3. beta-glucosidase (methyl-alpha-D-glucoside), EC 3.2.1.21
   H2O + alpha-Methyl-D-glucoside ⇌ D-Glucose + Methanol  (cytosol)
   Genes: KDHFCO_01005 or KDHFCO_02295 or KDHFCO_03965 or KDHFCO_05010 or KDHFCO_05015 or KDHFCO_05270 or KDHFCO_05495 or KDHFCO_07585 or KDHFCO_07590 or KDHFCO_09030

4. beta-glucosidase, EC 3.2.1.21
   H2O + beta-Methylglucoside ⇌ D-Glucose + Methanol  (cytosol)
   Genes: KDHFCO_01005 or KDHFCO_02295 or KDHFCO_03965 or KDHFCO_05010 or KDHFCO_05015 or KDHFCO_05270 or KDHFCO_05495 or KDHFCO_07585 or KDHFCO_07590 or KDHFCO_09030

5. beta-D-Glucosyl-2-coumarinate glucohydrolase, EC 3.2.1.21
   H2O + beta-D-Glucosyl-2-coumarinate → D-Glucose + 2-Coumarinate  (cytosol)
   Genes: KDHFCO_01005 or KDHFCO_02295 or KDHFCO_03965 or KDHFCO_05010 or KDHFCO_05015 or KDHFCO_05270 or KDHFCO_05495 or KDHFCO_07585 or KDHFCO_07590 or KDHFCO_09030

6. D-Glucoside glucohydrolase, EC 3.2.1.21
   H2O + D-Glucoside → D-Glucose + ROH  (cytosol)
   Genes: KDHFCO_01005 or KDHFCO_02295 or KDHFCO_03965 or KDHFCO_05010 or KDHFCO_05015 or KDHFCO_05270 or KDHFCO_05495 or KDHFCO_07585 or KDHFCO_07590 or KDHFCO_09030

7. Cyanoglycoside glucohydrolase, EC 3.2.1.21
   H2O + Cyanoglycoside → D-Glucose + Cyanohydrin  (cytosol)
   Genes: KDHFCO_01005 or KDHFCO_02295 or KDHFCO_03965 or KDHFCO_05010 or KDHFCO_05015 or KDHFCO_05270 or KDHFCO_05495 or KDHFCO_07585 or KDHFCO_07590 or KDHFCO_09030

8. cellobiose glucohydrolase, EC 3.2.1.21
   H2O + beta-Cellobiose → 2 beta-D-Glucose  (cytosol)
   Genes: KDHFCO_01005 or KDHFCO_02295 or KDHFCO_03965 or KDHFCO_05010 or KDHFCO_05015 or KDHFCO_05270 or KDHFCO_05495 or KDHFCO_07585 or KDHFCO_07590 or KDHFCO_09030

9. cellobiose glucohydrolase, EC 3.2.1.21
   H2O + alpha-Cellobiose → 2 ALPHA-D-GLUCOSE  (cytosol)
   Genes: KDHFCO_01005 or KDHFCO_02295 or KDHFCO_03965 or KDHFCO_05010 or KDHFCO_05015 or KDHFCO_05270 or KDHFCO_05495 or KDHFCO_07585 or KDHFCO_07590 or KDHFCO_09030

10. Cyanoglycoside glucohydrolase, EC 3.2.1.21
   H2O + Cyanoglycoside → beta-D-Glucose + Cyanohydrin  (cytosol)
   Genes: KDHFCO_01005 or KDHFCO_02295 or KDHFCO_03965 or KDHFCO_05010 or KDHFCO_05015 or KDHFCO_05270 or KDHFCO_05495 or KDHFCO_07585 or KDHFCO_07590 or KDHFCO_09030

11. Cyanoglycoside glucohydrolase, EC 3.2.1.21
   H2O + Cyanoglycoside → Cyanohydrin + ALPHA-D-GLUCOSE  (cytosol)
   Genes: KDHFCO_01005 or KDHFCO_02295 or KDHFCO_03965 or KDHFCO_05010 or KDHFCO_05015 or KDHFCO_05270 or KDHFCO_05495 or KDHFCO_07585 or KDHFCO_07590 or KDHFCO_09030

12. beta-D-Glucosyl-2-coumarinate glucohydrolase, EC 3.2.1.21
   H2O + beta-D-Glucosyl-2-coumarinate → beta-D-Glucose + 2-Coumarinate  (cytosol)
   Genes: KDHFCO_01005 or KDHFCO_02295 or KDHFCO_03965 or KDHFCO_05010 or KDHFCO_05015 or KDHFCO_05270 or KDHFCO_05495 or KDHFCO_07585 or KDHFCO_07590 or KDHFCO_09030

13. beta-D-Glucosyl-2-coumarinate glucohydrolase, EC 3.2.1.21
   H2O + beta-D-Glucosyl-2-coumarinate → 2-Coumarinate + ALPHA-D-GLUCOSE  (cytosol)
   Genes: KDHFCO_01005 or KDHFCO_02295 or KDHFCO_03965 or KDHFCO_05010 or KDHFCO_05015 or KDHFCO_05270 or KDHFCO_05495 or KDHFCO_07585 or KDHFCO_07590 or KDHFCO_09030

14. 1,4-beta-D-Glucan glucohydrolase, EC 3.2.1.21
   H2O + Cellulose → beta-D-Glucose  (cytosol)
   Genes: KDHFCO_01005 or KDHFCO_02295 or KDHFCO_03965 or KDHFCO_05010 or KDHFCO_05015 or KDHFCO_05270 or KDHFCO_05495 or KDHFCO_07585 or KDHFCO_07590 or KDHFCO_09030

15. Extracellular cellulose degradation, EC 3.2.1.21
   499 H2O + Cellulose-e0 → 500 D-Glucose  (extracellular space)
   Genes: KDHFCO_01005 or KDHFCO_02295 or KDHFCO_03965 or KDHFCO_05010 or KDHFCO_05015 or KDHFCO_05270 or KDHFCO_05495 or KDHFCO_07585 or KDHFCO_07590 or KDHFCO_09030